One subsystem of SRR9274614.asm1 (Gibbons-Lab/2021_microbiome_course_data), a genome-scale metabolic model of an organism or community that the file does not name: 155 reactions and 113 genes.
The model file names no subsystems; reactions are grouped by the subsystem or pathway that their identifiers have in BiGG, VMH, KEGG or MetaCyc, so a group may be only a fragment of its pathway.

reaction | equation | compartment | EC | gene rule | PMID
3 methylbutanoic acid transport H symport | 3 methylbutanoic acid [cytosol] + H+ [cytosol] ⇌ 3 methylbutanoic acid [extracellular space] + H+ [extracellular space] | several | - | - | -
MNXR68734 | 4-Hydroxy-benzyl alcohol [extracellular space] ⇌ 4-Hydroxy-benzyl alcohol [cytosol] | several | - | - | -
Trans-4-Hydroxy-L-proline transport (transport mechanism unknown - evidence from biolog data) | Trans 4 Hydroxy L proline [extracellular space] ⇌ Trans 4 Hydroxy L proline [cytosol] | several | - | - | -
L arabinitol transport via passive diffusion | L Arabinitol [extracellular space] ⇌ L Arabinitol [cytosol] | several | - | - | -
Acetoacetate transport (transport mechanism unknown - evidence from biolog data) | Acetoacetate [extracellular space] ⇌ Acetoacetate [cytosol] | several | - | - | -
N-Acetyl-D-glucosamine transport via PEP:Pyr PTS | N-Acetyl-D-glucosamine [extracellular space] + Phosphoenolpyruvate [cytosol] → N-Acetyl-D-glucosamine 6-phosphate [cytosol] + Pyruvate [cytosol] | several | - | k141_133_179 or k141_133_384 or (k141_133_179 and k141_133_384) | -
Galactose transport via PTS | D-Galactose [extracellular space] + Phosphoenolpyruvate [cytosol] ⇌ D-Galactose 6-phosphate [cytosol] + Pyruvate [cytosol] | several | - | k141_133_179 | -
L-alanine transport via ABC system | L-Alanine [extracellular space] + ATP [cytosol] + H2O [cytosol] → ADP [cytosol] + L-Alanine [cytosol] + H+ [cytosol] + Phosphate [cytosol] | several | - | k141_111_41 or k141_133_497 or k141_73_49 or k141_73_50 or (k141_133_466 and k141_133_467 and k141_133_468 and k141_133_469 and k141_133_470) | -
Arbutin transport via PEPPyr PTS | Arbutin [extracellular space] + Phosphoenolpyruvate [cytosol] → Arbutin 6-phosphate [cytosol] + Pyruvate [cytosol] | several | - | k141_133_179 or (k141_133_179 and k141_133_384) | -
L-arabinose transport via ABC system | L-Arabinose [extracellular space] + ATP [cytosol] + H2O [cytosol] → ADP [cytosol] + L-Arabinose [cytosol] + H+ [cytosol] + Phosphate [cytosol] | several | 3.6.3.17 | k141_50_5 and k141_50_51 | -
L-arabinose transport via proton symport | L-Arabinose [extracellular space] + H+ [extracellular space] → L-Arabinose [cytosol] + H+ [cytosol] | several | - | k141_113_17 or k141_50_44 or k141_50_52 | -
L-aspartate transport via ABC system | L-Aspartate [extracellular space] + ATP [cytosol] + H2O [cytosol] → ADP [cytosol] + L-Aspartate [cytosol] + H+ [cytosol] + Phosphate [cytosol] | several | 3.6.3.21 | k141_111_41 or k141_133_497 or k141_73_49 or k141_73_50 or k141_73_51 or (k141_73_49 and k141_73_50) | -
Beta Alanine transport in via proton symport | Beta-Alanine [extracellular space] + H+ [extracellular space] → Beta-Alanine [cytosol] + H+ [cytosol] | several | - | k141_37_29 or k141_39_46 | -
Biotin ABC transporter | ATP [cytosol] + Biotin [extracellular space] + H2O [cytosol] → ADP [cytosol] + Biotin [cytosol] + H+ [cytosol] + Phosphate [cytosol] | several | - | k141_39_76 and k141_73_72 | -
Calcium efflux  via ABC system | ATP [cytosol] + Calcium [cytosol] + H2O [cytosol] → ADP [cytosol] + Calcium [extracellular space] + H+ [cytosol] + Phosphate [cytosol] | several | 3.6.3.8 | k141_50_14 | -
Cadmium transport out via ABC system | ATP [cytosol] + Cadmium [cytosol] + H2O [cytosol] → ADP [cytosol] + Cadmium [extracellular space] + H+ [cytosol] + Phosphate [cytosol] | several | 3.6.3.3, 3.6.3.46 | k141_133_64 or k141_41_51 | -
Cellobiose transport via ATP transporter | ATP [cytosol] + Cellobiose [extracellular space] + H2O [cytosol] → ADP [cytosol] + Cellobiose [cytosol] + H+ [cytosol] + Phosphate [cytosol] | several | - | k141_42_72 | -
L-cysteine transport via ABC system | ATP [cytosol] + L-Cysteine [extracellular space] + H2O [cytosol] → ADP [cytosol] + L-Cysteine [cytosol] + H+ [cytosol] + Phosphate [cytosol] | several | 3.6.3.21 | k141_111_41 or k141_133_497 or k141_73_49 or k141_73_50 or (k141_133_494 and k141_133_525 and k141_73_50) | -
Major Facilitator(MFS) TCDB:2.A.1.14.6 | Chloride [extracellular space] ⇌ Chloride [cytosol] | several | - | k141_133_75 | -
D-alanine transport via proton symport | D-Alanine [extracellular space] + H+ [extracellular space] → D-Alanine [cytosol] + H+ [cytosol] | several | - | k141_133_100 or k141_133_93 | -
Dextrin transport in via proton symport | Dextrin [extracellular space] + H+ [extracellular space] → Dextrin [cytosol] + H+ [cytosol] | several | - | - | -
Dipeptide transport via ABC system  ala asp | Ala L asp L [extracellular space] + ATP [cytosol] + H2O [cytosol] → ADP [cytosol] + Ala L asp L [cytosol] + H+ [cytosol] + Phosphate [cytosol] | several | - | k141_42_102 and k141_42_71 and k141_42_72 | -
Dipeptide transport via ABC system  gly glu | ATP [cytosol] + Gly glu L [extracellular space] + H2O [cytosol] → ADP [cytosol] + Gly glu L [cytosol] + H+ [cytosol] + Phosphate [cytosol] | several | - | k141_42_102 and k141_42_71 and k141_42_72 | -
Dipeptide transport via ABC system  met ala | ATP [cytosol] + H2O [cytosol] + Met L ala L C8H16N2O3S [extracellular space] → ADP [cytosol] + H+ [cytosol] + Met L ala L C8H16N2O3S [cytosol] + Phosphate [cytosol] | several | - | k141_42_102 and k141_42_71 and k141_42_72 | -
Dipeptide transport via ABC system  gly asp | ATP [cytosol] + Gly asp L [extracellular space] + H2O [cytosol] → ADP [cytosol] + Gly asp L [cytosol] + H+ [cytosol] + Phosphate [cytosol] | several | - | k141_42_102 and k141_42_71 and k141_42_72 | -
Dipeptide transport via ABC system  gly pro L | ATP [cytosol] + Gly pro L C7H12N2O3 [extracellular space] + H2O [cytosol] → ADP [cytosol] + Gly pro L C7H12N2O3 [cytosol] + H+ [cytosol] + Phosphate [cytosol] | several | - | k141_42_102 and k141_42_71 and k141_42_72 | -
Dipeptide transport via ABC system  cgly | ATP [cytosol] + Cys Gly [extracellular space] + H2O [cytosol] → ADP [cytosol] + Cys Gly [cytosol] + H+ [cytosol] + Phosphate [cytosol] | several | - | k141_42_102 and k141_42_71 and k141_42_72 | -
Dipeptide transport via ABC system  ala glu | Ala L glu L [extracellular space] + ATP [cytosol] + H2O [cytosol] → ADP [cytosol] + Ala L glu L [cytosol] + H+ [cytosol] + Phosphate [cytosol] | several | - | k141_42_102 and k141_42_71 and k141_42_72 | -
Dipeptide transport via ABC system  gly asn | ATP [cytosol] + Gly asn L [extracellular space] + H2O [cytosol] → ADP [cytosol] + Gly asn L [cytosol] + H+ [cytosol] + Phosphate [cytosol] | several | - | k141_42_102 and k141_42_71 and k141_42_72 | -
D-serine transport via proton symport | H+ [extracellular space] + D-Serine [extracellular space] → H+ [cytosol] + D-Serine [cytosol] | several | - | k141_133_100 or k141_133_93 | -
Iron (II) transport via ABC system | ATP [cytosol] + Fe2+ [extracellular space] + H2O [cytosol] → ADP [cytosol] + Fe2+ [cytosol] + H+ [cytosol] + Phosphate [cytosol] | several | - | k141_42_52 or k141_73_88 or k141_90_47 | -
Iron (III) transport via ABC system | ATP [cytosol] + Iron (Fe3+) [extracellular space] + H2O [cytosol] → ADP [cytosol] + Iron (Fe3+) [cytosol] + H+ [cytosol] + Phosphate [cytosol] | several | 3.6.3.30 | k141_111_199 or k141_111_61 or k141_133_204 or k141_133_228 or k141_37_94 | -
Ferric iron uptake, plasma membrane | Iron (Fe3+) [extracellular space] ⇌ Iron (Fe3+) [cytosol] | several | - | k141_133_111 | -
Iron  III  dicitrate transport via ABC system | ATP [cytosol] + 2 Citrate [extracellular space] + Iron (Fe3+) [extracellular space] + H2O [cytosol] → ADP [cytosol] + 2 Citrate [cytosol] + Iron (Fe3+) [cytosol] + H+ [cytosol] + Phosphate [cytosol] | several | - | k141_111_199 or k141_111_61 | -
D-fructose transport via PEP:Pyr PTS | D-Fructose [extracellular space] + Phosphoenolpyruvate [cytosol] → D-Fructose 1-phosphate [cytosol] + Pyruvate [cytosol] | several | - | k141_133_179 | -
D-fructose transport in via proton symport (periplasm) | D-Fructose [periplasm] + H+ [periplasm] → D-Fructose [cytosol] + H+ [cytosol] | several | - | k141_42_193 | -
Galactomannan transport via ABC system | ATP [cytosol] + Galactomannan(n=4 repeat units mannose, alpha-1,4 man) [extracellular space] + H2O [cytosol] → ADP [cytosol] + Galactomannan(n=4 repeat units mannose, alpha-1,4 man) [cytosol] + H+ [cytosol] + Phosphate [cytosol] | several | - | k141_133_507 and k141_42_69 and k141_42_70 | -
Galactomannan transport via ABC system | ATP [cytosol] + Galactomannan(n=6 repeat units mannose, alpha-1,4 man) [extracellular space] + H2O [cytosol] → ADP [cytosol] + Galactomannan(n=6 repeat units mannose, alpha-1,4 man) [cytosol] + H+ [cytosol] + Phosphate [cytosol] | several | - | k141_133_507 and k141_42_69 and k141_42_70 | -
Galactitol transport via PEP:Pyr PTS | Galactitol [extracellular space] + Phosphoenolpyruvate [cytosol] → Galactitol 1-phosphate [cytosol] + Pyruvate [cytosol] | several | - | k141_133_179 | -
D-galactose transport via ABC system | ATP [cytosol] + D-Galactose [extracellular space] + H2O [cytosol] → ADP [cytosol] + D-Galactose [cytosol] + H+ [cytosol] + Phosphate [cytosol] | several | 3.6.3.17 | k141_113_42 and k141_113_43 | -
D galactose transport in via proton symport | D-Galactose [extracellular space] + H+ [extracellular space] → D-Galactose [cytosol] + H+ [cytosol] | several | - | k141_113_17 or k141_124_3 or k141_42_193 | -
D-glucosamine transport via PEP:Pyr PTS | D-Glucosamine [extracellular space] + Phosphoenolpyruvate [cytosol] → D-Glucosamine 6-phosphate [cytosol] + Pyruvate [cytosol] | several | - | k141_133_179 or k141_133_384 | -
D gluconate transport via proton symport | D Gluconate [extracellular space] + H+ [extracellular space] → D Gluconate [cytosol] + H+ [cytosol] | several | - | k141_133_212 | -
D-gluconate transport via proton symport, reversible | D-Gluconate [extracellular space] + H+ [extracellular space] → D-Gluconate [cytosol] + H+ [cytosol] | several | - | k141_133_212 | -
D-glucose transport via ABC system | ATP [cytosol] + D-Glucose [extracellular space] + H2O [cytosol] → ADP [cytosol] + D-Glucose [cytosol] + H+ [cytosol] + Phosphate [cytosol] | several | 3.6.3.17 | (k141_113_42 and k141_113_43) or (k141_50_19 and k141_50_51) or (k141_50_26 and k141_50_5) or (k141_133_166 and k141_50_26 and k141_50_51) | -
D-glucose transport via PEP:Pyr PTS | D-Glucose [extracellular space] + Phosphoenolpyruvate [cytosol] → D-Glucose 6-phosphate [cytosol] + Pyruvate [cytosol] | several | - | k141_133_179 or k141_133_384 or (k141_133_179 and k141_133_384) | -
L-glutamine transport via ABC system | ATP [cytosol] + L-Glutamine [extracellular space] + H2O [cytosol] → ADP [cytosol] + L-Glutamine [cytosol] + H+ [cytosol] + Phosphate [cytosol] | several | 3.6.3.21 | k141_111_41 or k141_133_497 or k141_73_49 or k141_73_50 or k141_73_75 or (k141_133_497 and k141_133_526) or (k141_133_528 and k141_73_75) or (k141_73_49 and k141_73_50) or (k141_133_525 and k141_133_526 and k141_133_528 and k141_73_50) or (k141_133_526 and k141_73_51 and k141_73_52 and k141_73_53) | -
Glucan transport via ATP transporter | ATP [cytosol] + Beta-1,3/1,4-glucan (Barley, n=6, Glc beta1->3,4 Glc) [extracellular space] + H2O [cytosol] → ADP [cytosol] + Beta-1,3/1,4-glucan (Barley, n=6, Glc beta1->3,4 Glc) [cytosol] + H+ [cytosol] + Phosphate [cytosol] | several | - | - | -
Glucan transport via ATP transporter | ATP [cytosol] + Beta-1,3/1,4-glucan (Barley, n=4, Glc beta1->3,4 Glc) [extracellular space] + H2O [cytosol] → ADP [cytosol] + Beta-1,3/1,4-glucan (Barley, n=4, Glc beta1->3,4 Glc) [cytosol] + H+ [cytosol] + Phosphate [cytosol] | several | - | - | -
L-glutamate transport via ABC system | ATP [cytosol] + L-Glutamate [extracellular space] + H2O [cytosol] → ADP [cytosol] + L-Glutamate [cytosol] + H+ [cytosol] + Phosphate [cytosol] | several | 3.6.3.21 | k141_111_41 or k141_133_497 or k141_73_49 or k141_73_50 or k141_73_51 or (k141_73_49 and k141_73_50) or (k141_73_49 and k141_73_51) | -
Glycine betaine transport via ABC system | ATP [cytosol] + Glycine betaine [extracellular space] + H2O [cytosol] → ADP [cytosol] + Glycine betaine [cytosol] + H+ [cytosol] + Phosphate [cytosol] | several | - | k141_39_32 or k141_42_52 or k141_90_19 or (k141_37_94 and k141_90_47) or (k141_39_32 and k141_39_33) | -
Sn-Glycerol 3-phosphate transport via ABC system | ATP [cytosol] + Glycerol 3-phosphate [extracellular space] + H2O [cytosol] → ADP [cytosol] + Glycerol 3-phosphate [cytosol] + H+ [cytosol] + Phosphate [cytosol] | several | 3.6.3.20 | (k141_113_51 and k141_133_167) or (k141_133_167 and k141_133_445 and k141_50_26) | -
Glycine transport via ABC system | ATP [cytosol] + Glycine [periplasm] + H2O [cytosol] → ADP [cytosol] + Glycine [cytosol] + H+ [cytosol] + Phosphate [cytosol] | several | - | (k141_133_526 and k141_73_51 and k141_73_53) or (k141_133_466 and k141_133_78 and k141_133_79 and k141_133_80 and k141_133_81) | -
Glutathione transport | ATP [cytosol] + Reduced glutathione [extracellular space] + H2O [cytosol] → ADP [cytosol] + Reduced glutathione [cytosol] + H+ [cytosol] + Phosphate [cytosol] | several | - | k141_42_102 or (k141_133_525 and k141_73_50) or (k141_42_102 and k141_42_71) or (k141_42_102 and k141_42_70 and k141_42_71) | -
H2s transport (diffusion) | Hydrogen sulfide [cytosol] ⇌ Hydrogen sulfide [extracellular space] | several | - | none (spontaneous) | -
L-histidine transport via ABC system | ATP [cytosol] + H2O [cytosol] + L-Histidine [extracellular space] → ADP [cytosol] + H+ [cytosol] + L-Histidine [cytosol] + Phosphate [cytosol] | several | 3.6.3.21 | k141_111_41 or k141_133_497 or k141_73_49 or k141_73_50 or k141_73_54 | -
L histidine reversible transport via proton symport | H+ [extracellular space] + L-Histidine [extracellular space] → H+ [cytosol] + L-Histidine [cytosol] | several | - | k141_37_29 | -
Hydroxymethl pyrimidine phosphate ABC transport | 4-Amino-5-hydroxymethyl-2-methylpyrimidine [extracellular space] + ATP [cytosol] + H2O [cytosol] → 4-Amino-5-hydroxymethyl-2-methylpyrimidine [cytosol] + ADP [cytosol] + H+ [cytosol] + Phosphate [cytosol] | several | - | k141_39_51 and k141_90_10 | -
Hydroquinone transport inout via proton symport | H+ [extracellular space] + Hydroquinone [extracellular space] ⇌ H+ [cytosol] + Hydroquinone [cytosol] | several | - | - | -
L-isoleucine transport via ABC system | ATP [cytosol] + H2O [cytosol] + L-Isoleucine [extracellular space] → ADP [cytosol] + H+ [cytosol] + L-Isoleucine [cytosol] + Phosphate [cytosol] | several | - | k141_111_41 or k141_133_497 or k141_73_49 or k141_73_50 or (k141_133_466 and k141_133_467 and k141_133_468 and k141_133_469 and k141_133_470) | -
L isoleucine reversible transport via proton symport | H+ [extracellular space] + L-Isoleucine [extracellular space] → H+ [cytosol] + L-Isoleucine [cytosol] | several | - | k141_111_231 and k141_111_232 | -
Myo-Inositol transport (transport mechanism unknown - evidence from biolog data) | Myo-Inositol [extracellular space] ⇌ Myo-Inositol [cytosol] | several | - | - | -
Inositol transport in via ABC transport | ATP [cytosol] + H2O [cytosol] + Myo-Inositol [extracellular space] → ADP [cytosol] + H+ [cytosol] + Myo-Inositol [cytosol] + Phosphate [cytosol] | several | - | k141_113_43 and k141_50_20 and k141_50_26 | -
Inositol transport in via proton symport | H+ [extracellular space] + Myo-Inositol [extracellular space] → H+ [cytosol] + Myo-Inositol [cytosol] | several | - | k141_113_17 or k141_42_81 | -
Lactose transport via ABC system (import) | ATP [cytosol] + H2O [cytosol] + Lactose [extracellular space] → ADP [cytosol] + H+ [cytosol] + Lactose [cytosol] + Phosphate [cytosol] | several | - | (k141_133_167 and k141_50_19) or (k141_50_19 and k141_50_51) | -
L-leucine transport via ABC system | ATP [cytosol] + H2O [cytosol] + L-Leucine [extracellular space] → ADP [cytosol] + H+ [cytosol] + L-Leucine [cytosol] + Phosphate [cytosol] | several | - | k141_111_41 or k141_133_497 or k141_73_49 or k141_73_50 or (k141_133_466 and k141_133_467 and k141_133_468 and k141_133_469 and k141_133_470) | -
L-leucine transport in via sodium symport | L-Leucine [periplasm] + Sodium [periplasm] ⇌ L-Leucine [cytosol] + Sodium [cytosol] | several | - | - | -
L leucine reversible transport via proton symport | H+ [extracellular space] + L-Leucine [extracellular space] → H+ [cytosol] + L-Leucine [cytosol] | several | - | k141_133_515 or (k141_111_231 and k141_111_232) | -
Lipoate transport via proton symport | H+ [extracellular space] + Lipoate [extracellular space] → H+ [cytosol] + Lipoate [cytosol] | several | - | k141_41_21 | -
Laminoribiose transport via ABC-transporter | ATP [cytosol] + H2O [cytosol] + Laminaribiose [extracellular space] → ADP [cytosol] + H+ [cytosol] + Laminaribiose [cytosol] + Phosphate [cytosol] | several | - | k141_113_42 and k141_113_43 | -
MALTHPabc | ATP [cytosol] + H2O [cytosol] + Maltoheptaose [extracellular space] → ADP [cytosol] + H+ [cytosol] + Maltoheptaose [cytosol] + Phosphate [cytosol] | several | - | k141_50_26 and k141_50_5 | -
Maltohexaose transport via ABC system | ATP [cytosol] + H2O [cytosol] + Maltohexaose [extracellular space] → ADP [cytosol] + H+ [cytosol] + Maltohexaose [cytosol] + Phosphate [cytosol] | several | - | k141_113_42 and k141_113_43 and k141_50_26 | -
Maltotriose transport via ABC system | ATP [cytosol] + H2O [cytosol] + Maltotriose [extracellular space] → ADP [cytosol] + H+ [cytosol] + Maltotriose [cytosol] + Phosphate [cytosol] | several | 3.6.3 | k141_113_42 or (k141_113_42 and k141_113_43) or (k141_113_42 and k141_113_43 and k141_50_26) | -
Maltose transport via ABC system | ATP [cytosol] + H2O [cytosol] + Maltose [extracellular space] → ADP [cytosol] + H+ [cytosol] + Maltose [cytosol] + Phosphate [cytosol] | several | 3.6.3.19 | k141_113_42 or k141_50_26 or (k141_113_42 and k141_113_43) or (k141_50_19 and k141_50_51) or (k141_50_26 and k141_50_5) or (k141_50_4 and k141_50_5) or (k141_113_42 and k141_113_43 and k141_113_45) or (k141_133_166 and k141_50_26 and k141_50_51) | -
Maltose transport via PEP:Pyr PTS | Maltose [extracellular space] + Phosphoenolpyruvate [cytosol] → Maltose 6'-phosphate [cytosol] + Pyruvate [cytosol] | several | - | k141_133_179 or k141_133_384 or (k141_133_179 and k141_133_384) | -
D-Malate transport (transport mechanism unknown - evidence from biolog data) | D-Malate [extracellular space] ⇌ D-Malate [cytosol] | several | - | - | -
D-mannose transport via PEP:Pyr PTS | D-Mannose [extracellular space] + Phosphoenolpyruvate [cytosol] → D-Mannose 6-phosphate [cytosol] + Pyruvate [cytosol] | several | - | k141_133_179 or (k141_133_179 and k141_133_384) | -
Melibiose transport via ABC system (import) | ATP [cytosol] + H2O [cytosol] + Melibiose [extracellular space] → ADP [cytosol] + H+ [cytosol] + Melibiose [cytosol] + Phosphate [cytosol] | several | - | k141_113_42 and k141_113_43 | -
D-methionine transport via ABC system | ATP [cytosol] + H2O [cytosol] + D-Methionine [extracellular space] → ADP [cytosol] + H+ [cytosol] + D-Methionine [cytosol] + Phosphate [cytosol] | several | - | (k141_133_496 and k141_133_497 and k141_133_525) or (k141_39_32 and k141_39_33 and k141_39_34) | -
L methionine R oxide transport via ABC system | ATP [cytosol] + H2O [cytosol] + L methionine R oxide [extracellular space] → ADP [cytosol] + H+ [cytosol] + L methionine R oxide [cytosol] + Phosphate [cytosol] | several | - | (k141_133_496 and k141_133_497 and k141_133_525) or (k141_39_32 and k141_39_33 and k141_39_34) | -
L methionine S oxide transport via ABC system | ATP [cytosol] + H2O [cytosol] + L Methionine S oxide [extracellular space] → ADP [cytosol] + H+ [cytosol] + L Methionine S oxide [cytosol] + Phosphate [cytosol] | several | - | (k141_133_496 and k141_133_497 and k141_133_525) or (k141_39_32 and k141_39_33 and k141_39_34) | -
L-methionine transport via ABC system | ATP [cytosol] + H2O [cytosol] + L-Methionine [extracellular space] → ADP [cytosol] + H+ [cytosol] + L-Methionine [cytosol] + Phosphate [cytosol] | several | - | k141_111_41 or k141_133_497 or k141_39_32 or k141_73_49 or k141_73_50 or (k141_39_32 and k141_39_34) or (k141_133_496 and k141_133_497 and k141_133_525) or (k141_39_32 and k141_39_33 and k141_39_34) | -
D-Mannitol 1-phosphate transport (transport mechanism unknown - evidence from biolog data) | D-Mannitol 1-phosphate [extracellular space] ⇌ D-Mannitol 1-phosphate [cytosol] | several | - | - | -
Mannitol transport via PEP:Pyr PTS | D-Mannitol [extracellular space] + Phosphoenolpyruvate [cytosol] → D-Mannitol 1-phosphate [cytosol] + Pyruvate [cytosol] | several | - | k141_133_179 | -
Methanesulfonate transport via ABC system | ATP [cytosol] + H2O [cytosol] + Methanesulfonate [extracellular space] → ADP [cytosol] + H+ [cytosol] + Methanesulfonate [cytosol] + Phosphate [cytosol] | several | - | k141_133_434 | -
Sodium proton antiporter (H:NA is 2) | 2 H+ [extracellular space] + Sodium [cytosol] → 2 H+ [cytosol] + Sodium [extracellular space] | several | - | k141_133_129 | -
Nitrite transport out via proton antiport | H+ [extracellular space] + Nitrite [cytosol] → H+ [cytosol] + Nitrite [extracellular space] | several | - | - | -
OXAt_1 | Oxalate [extracellular space] ⇌ Oxalate [cytosol] | several | - | - | -
L phenylalanine reversible transport via proton symport | H+ [extracellular space] + L-Phenylalanine [extracellular space] → H+ [cytosol] + L-Phenylalanine [cytosol] | several | - | k141_133_100 or (k141_133_315 and k141_133_93) | -
Phosphate transport via ABC system | ATP [cytosol] + H2O [cytosol] + Phosphate [extracellular space] → ADP [cytosol] + H+ [cytosol] + 2 Phosphate [cytosol] | several | 3.6.3.27 | k141_133_297 or k141_133_298 or k141_133_299 or (k141_133_297 and k141_133_299) or (k141_133_298 and k141_133_299) or (k141_133_296 and k141_133_298 and k141_133_299) or (k141_133_297 and k141_133_298 and k141_133_299) or (k141_133_296 and k141_133_297 and k141_133_298 and k141_133_299) | -
Propanoyl phosphate transport (transport mechanism unknown - evidence from biolog data) | Propanoyl phosphate [extracellular space] ⇌ Propanoyl phosphate [cytosol] | several | - | - | -
Diphosphate transport in via ABC system | ATP [cytosol] + H2O [cytosol] + Diphosphate [extracellular space] → ADP [cytosol] + H+ [cytosol] + Phosphate [cytosol] + Diphosphate [cytosol] | several | - | k141_133_299 | -
Tripeptide Opp3 transport | ATP [cytosol] + H2O [cytosol] + Proline-histidine-glutamine tripeptide [extracellular space] → ADP [cytosol] + H+ [cytosol] + Phosphate [cytosol] + Proline-histidine-glutamine tripeptide [cytosol] | several | - | k141_133_507 and k141_42_69 and k141_42_71 | -
L-proline transport via ABC system | ATP [cytosol] + H2O [cytosol] + L-Proline [extracellular space] → ADP [cytosol] + H+ [cytosol] + Phosphate [cytosol] + L-Proline [cytosol] | several | - | k141_111_41 or k141_133_497 or k141_39_32 or k141_73_49 or k141_73_50 or k141_90_19 or (k141_39_32 and k141_39_33) | -
Putrescine transport via ABC system | ATP [cytosol] + H2O [cytosol] + Putrescine [extracellular space] → ADP [cytosol] + H+ [cytosol] + Phosphate [cytosol] + Putrescine [cytosol] | several | 3.6.3.31 | k141_133_204 or k141_133_489 or k141_50_52 or k141_73_72 or (k141_133_446 and k141_99_38) | -
Agmatine/putrescine antiporter (periplasm) | Agmatine [periplasm] + Putrescine [cytosol] ⇌ Agmatine [cytosol] + Putrescine [periplasm] | several | - | k141_133_93 | -
Riboflavin transport in via proton symport | H+ [extracellular space] + Riboflavin C17H20N4O6 [extracellular space] → H+ [cytosol] + Riboflavin C17H20N4O6 [cytosol] | several | - | k141_39_76 and k141_73_72 | -
L-Rhamnose transport (transport mechanism unknown - evidence from biolog data) | L-Rhamnose [extracellular space] ⇌ L-Rhamnose [cytosol] | several | - | - | -
L-rhamnose transport (ATP-dependent) | ATP [cytosol] + H2O [cytosol] + L-Rhamnose [extracellular space] → ADP [cytosol] + H+ [cytosol] + Phosphate [cytosol] + L-Rhamnose [cytosol] | several | - | k141_42_102 and k141_42_105 and k141_42_69 and k141_42_70 | -
Tripeptide transport | ATP [cytosol] + H2O [cytosol] + Serine-glutamine-glycine tripeptide [extracellular space] → ADP [cytosol] + H+ [cytosol] + Phosphate [cytosol] + Serine-glutamine-glycine tripeptide [cytosol] | several | - | k141_133_507 and k141_42_69 and k141_42_71 | -
L-serine transport via ABC system (periplasm) | ATP [cytosol] + H2O [cytosol] + L-Serine [periplasm] → ADP [cytosol] + H+ [cytosol] + Phosphate [cytosol] + L-Serine [cytosol] | several | - | k141_133_466 and k141_133_78 and k141_133_79 and k141_133_80 and k141_133_81 | -
L serine reversible transport via proton symport | H+ [extracellular space] + L-Serine [extracellular space] → H+ [cytosol] + L-Serine [cytosol] | several | - | k141_133_100 or k141_133_93 | -
SKMt2 | H+ [extracellular space] + Shikimate [extracellular space] → H+ [cytosol] + Shikimate [cytosol] | several | - | k141_133_89 | -
Siderophore Mediated Iron Acquisition: Staphyloferrin B transport via ABC | ATP [cytosol] + H2O [cytosol] + Iron bound extracellular staphyloferrin A [extracellular space] → ADP [cytosol] + Fe2+ [cytosol] + H+ [cytosol] + Phosphate [cytosol] + Staphyloferrin A [cytosol] | several | - | k141_42_52 | -
Siderophore Mediated Iron Acquisition: Staphyloferrin A export | ATP [cytosol] + H2O [cytosol] + Staphyloferrin A [cytosol] → ADP [cytosol] + H+ [cytosol] + Phosphate [cytosol] + Staphyloferrin A [extracellular space] | several | - | k141_42_52 | -
Spermidine transport via ABC system | ATP [cytosol] + H2O [cytosol] + Spermidine [extracellular space] → ADP [cytosol] + H+ [cytosol] + Phosphate [cytosol] + Spermidine [cytosol] | several | 3.6.3.31 | k141_133_489 or k141_50_52 or k141_73_72 or (k141_133_446 and k141_99_38) | -
Sucrose ABC transporter (periplasm) | ATP [cytosol] + H2O [cytosol] + Sucrose [periplasm] → ADP [cytosol] + H+ [cytosol] + Phosphate [cytosol] + Sucrose [cytosol] | several | - | k141_113_43 and k141_133_167 and k141_50_26 | -
Sucrose transport via PEP:Pyr PTS | Phosphoenolpyruvate [cytosol] + Sucrose [extracellular space] → Pyruvate [cytosol] + Sucrose 6-phosphate [cytosol] | several | - | k141_133_179 or k141_133_384 or (k141_133_179 and k141_133_384) | -
Sulfate transport via ABC system | ATP [cytosol] + H2O [cytosol] + Sulfate [extracellular space] → ADP [cytosol] + H+ [cytosol] + Phosphate [cytosol] + Sulfate [cytosol] | several | 3.6.3.25 | k141_133_204 or k141_42_134 or k141_42_74 | -
Sulfur diffusion | Sulfur [extracellular space] ⇌ Sulfur [cytosol] | several | - | none (spontaneous) | -
Tartrate/succinate antiporter | Succinate [cytosol] + L-tartrate [extracellular space] ⇌ Succinate [extracellular space] + L-tartrate [cytosol] | several | - | - | -
Thiamine transport via ABC system | ATP [cytosol] + H2O [cytosol] + Thiamin [extracellular space] → ADP [cytosol] + H+ [cytosol] + Phosphate [cytosol] + Thiamin [cytosol] | several | - | k141_39_51 and k141_90_10 | -
L threonine reversible transport via proton symport | H+ [extracellular space] + L-Threonine [extracellular space] → H+ [cytosol] + L-Threonine [cytosol] | several | - | k141_133_100 | -
Trehalose  transport via ABC system | ATP [cytosol] + H2O [cytosol] + Trehalose [extracellular space] → ADP [cytosol] + H+ [cytosol] + Phosphate [cytosol] + Trehalose [cytosol] | several | - | k141_113_42 or (k141_50_26 and k141_50_5) | -
Trehalose transport via PEP:Pyr PTS | Phosphoenolpyruvate [cytosol] + Trehalose [extracellular space] → Pyruvate [cytosol] + Alpha,alpha'-Trehalose 6-phosphate [cytosol] | several | 2.7.1.69 | k141_133_179 | -
L tryptophan reversible transport via proton symport | H+ [extracellular space] + L-Tryptophan [extracellular space] → H+ [cytosol] + L-Tryptophan [cytosol] | several | - | k141_133_100 or k141_133_93 | -
Thiosulfate transport via ABC system | ATP [cytosol] + H2O [cytosol] + Thiosulfate [extracellular space] → ADP [cytosol] + H+ [cytosol] + Phosphate [cytosol] + Thiosulfate [cytosol] | several | 3.6.3.25 | k141_42_74 | -
L tyrosine reversible transport via proton symport | H+ [extracellular space] + L-Tyrosine [extracellular space] → H+ [cytosol] + L-Tyrosine [cytosol] | several | - | k141_133_100 or k141_133_93 | -
Urate permease | H+ [extracellular space] + Urate [extracellular space] → H+ [cytosol] + Urate [cytosol] | several | - | k141_111_126 | -
Uracil transport in via proton symport | H+ [extracellular space] + Uracil [extracellular space] → H+ [cytosol] + Uracil [cytosol] | several | - | k141_111_250 | -
L-valine transport via ABC system | ATP [cytosol] + H2O [cytosol] + L-Valine [extracellular space] → ADP [cytosol] + H+ [cytosol] + Phosphate [cytosol] + L-Valine [cytosol] | several | - | k141_111_41 or k141_133_497 or k141_73_49 or k141_73_50 or (k141_133_466 and k141_133_467 and k141_133_468 and k141_133_469 and k141_133_470) | -
L valine reversible transport via proton symport | H+ [extracellular space] + L-Valine [extracellular space] → H+ [cytosol] + L-Valine [cytosol] | several | - | k141_133_515 or (k141_111_231 and k141_111_232) | -
Xanthine transport in via proton symport | H+ [extracellular space] + Xanthine [extracellular space] → H+ [cytosol] + Xanthine [cytosol] | several | - | k141_111_126 | -
Xylotriose ABC transport | ATP [cytosol] + H2O [cytosol] + Xylotriose [extracellular space] → ADP [cytosol] + H+ [cytosol] + Phosphate [cytosol] + Xylotriose [cytosol] | several | - | k141_111_121 | -
Oligo-xylan ABC transport | ATP [cytosol] + H2O [cytosol] + Xylan (4 backbone units, 1 glcur side chain) [extracellular space] → ADP [cytosol] + H+ [cytosol] + Phosphate [cytosol] + Xylan (4 backbone units, 1 glcur side chain) [cytosol] | several | - | k141_111_121 or (k141_42_102 and k141_42_69 and k141_42_70) | -
Xylobiose ABC transport | ATP [cytosol] + H2O [cytosol] + Xylobiose [extracellular space] → ADP [cytosol] + H+ [cytosol] + Phosphate [cytosol] + Xylobiose [cytosol] | several | - | k141_111_121 | -
D-xylose transport via ABC system | ATP [cytosol] + H2O [cytosol] + D-Xylose [extracellular space] → ADP [cytosol] + H+ [cytosol] + Phosphate [cytosol] + D-Xylose [cytosol] | several | - | k141_111_121 or k141_90_10 or (k141_42_102 and k141_42_69 and k141_42_70) | -
D-xylose transport in via proton symport | H+ [extracellular space] + D-Xylose [extracellular space] → H+ [cytosol] + D-Xylose [cytosol] | several | - | k141_113_17 or k141_50_52 | -
Facilitated diffusion | Folate [extracellular space] → Folate [cytosol] | several | - | k141_39_76 and k141_73_72 | -
Acetoin transport via ABC system | R Acetoin [extracellular space] + ATP [cytosol] + H2O [cytosol] → R Acetoin [cytosol] + ADP [cytosol] + H+ [cytosol] + Phosphate [cytosol] | several | - | k141_73_75 or (k141_133_533 and k141_133_535 and k141_90_47) | -
Acetoin efflux  via ABC system | R Acetoin [cytosol] + ATP [cytosol] + H2O [cytosol] → R Acetoin [extracellular space] + ADP [cytosol] + H+ [cytosol] + Phosphate [cytosol] | several | - | k141_133_533 and k141_133_535 and k141_90_47 | -
Cadminum transport out via antiport | Cadmium [cytosol] + H+ [extracellular space] + Potassium [extracellular space] → Cadmium [extracellular space] + H+ [cytosol] + Potassium [cytosol] | several | - | k141_42_126 | -
Potassium transport via uniport (facilitated diffusion) | Potassium [extracellular space] ⇌ Potassium [cytosol] | several | - | k141_90_41 | -
Ammonium transport out via K+ antiport | Potassium [cytosol] + Ammonium [extracellular space] → Potassium [extracellular space] + Ammonium [cytosol] | several | - | k141_133_130 | -
Potassium ABC transporter | ATP [cytosol] + H2O [cytosol] + Potassium [extracellular space] → ADP [cytosol] + H+ [cytosol] + Potassium [cytosol] + Phosphate [cytosol] | several | 3.6.3.10, 3.6.3.12 | k141_133_64 | -
Zinc transport out via antiport | H+ [extracellular space] + Potassium [extracellular space] + Zinc [cytosol] → H+ [cytosol] + Potassium [cytosol] + Zinc [extracellular space] | several | - | k141_42_126 | -
Zinc transport via ABC system | ATP [cytosol] + H2O [cytosol] + Zinc [extracellular space] → ADP [cytosol] + H+ [cytosol] + Phosphate [cytosol] + Zinc [cytosol] | several | 3.6.3.5 | k141_111_199 or k141_111_200 or k141_111_61 or k141_133_64 or k141_42_134 or (k141_111_198 and k141_111_199) or (k141_133_504 and k141_133_505 and k141_133_507) | -
Choline transport via ABC system | ATP [cytosol] + Choline [extracellular space] + H2O [cytosol] → ADP [cytosol] + Choline [cytosol] + H+ [cytosol] + Phosphate [cytosol] | several | - | k141_42_52 or k141_90_19 or (k141_37_94 and k141_90_47) | -
T00114b | ATP [cytosol] + Choline [cytosol] + H2O [cytosol] → ADP [cytosol] + Choline [extracellular space] + H+ [cytosol] + Phosphate [cytosol] | several | - | k141_90_19 | -
Cobalt (Co+2) transport via diffusion (extracellular to cytoplasm) | Co2+ [cytosol] ⇌ Co2+ [extracellular space] | several | - | k141_29_8 | -
Cobalt transport via ABC system | ATP [cytosol] + Co2+ [extracellular space] + H2O [cytosol] → ADP [cytosol] + Co2+ [cytosol] + H+ [cytosol] + Phosphate [cytosol] | several | - | k141_111_76 or k141_39_76 or k141_73_72 or (k141_133_504 and k141_133_505 and k141_133_507) | -
Copper transport via ABC system | ATP [cytosol] + Copper [extracellular space] + H2O [cytosol] → ADP [cytosol] + Copper [cytosol] + H+ [cytosol] + Phosphate [cytosol] | several | 3.6.3.4 | k141_41_51 | -
Copper export via ATPase | ATP [cytosol] + Copper [cytosol] + H2O [cytosol] → ADP [cytosol] + Copper [extracellular space] + H+ [cytosol] + Phosphate [cytosol] | several | 3.6.3.4 | k141_41_51 | -
Magnesium transport via ABC system | ATP [cytosol] + H2O [cytosol] + Magnesium [extracellular space] → ADP [cytosol] + H+ [cytosol] + Magnesium [cytosol] + Phosphate [cytosol] | several | 3.6.3.2 | k141_29_8 | -
Magnesium transport in/out via permease (no H+) | Magnesium [cytosol] ⇌ Magnesium [extracellular space] | several | - | k141_29_8 | -
Manganese transport via ABC system | ATP [cytosol] + H2O [cytosol] + Manganese [extracellular space] → ADP [cytosol] + H+ [cytosol] + Manganese [cytosol] + Phosphate [cytosol] | several | 3.6.3.35 | k141_29_37 or k141_42_134 or (k141_111_198 and k141_111_199) or (k141_111_199 and k141_111_200) | -
T0034b | ATP [cytosol] + H2O [cytosol] + Manganese [cytosol] → ADP [cytosol] + H+ [cytosol] + Manganese [extracellular space] + Phosphate [cytosol] | several | 3.6.3.35 | k141_111_200 | -
Manganese transport in via proton symport | H+ [extracellular space] + Manganese [extracellular space] → H+ [cytosol] + Manganese [cytosol] | several | - | k141_37_7 | -
Mn2t | 2 H+ [extracellular space] + Manganese [cytosol] → 2 H+ [cytosol] + Manganese [extracellular space] | several | - | k141_37_7 | -
Molybdate transport via ABC system | ATP [cytosol] + H2O [cytosol] + Molybdate [extracellular space] → ADP [cytosol] + H+ [cytosol] + Molybdate [cytosol] + Phosphate [cytosol] | several | 3.6.3.29 | k141_133_254 and k141_133_446 | -
T06232b | ATP [cytosol] + H2O [cytosol] + Molybdate [cytosol] → ADP [cytosol] + H+ [cytosol] + Molybdate [extracellular space] + Phosphate [cytosol] | several | 3.6.3.29 | k141_133_254 and k141_133_446 | -
Nickel transport via ABC system | ATP [cytosol] + H2O [cytosol] + Nickel [extracellular space] → ADP [cytosol] + H+ [cytosol] + Nickel [cytosol] + Phosphate [cytosol] | several | 3.6.3.24 | k141_39_33 or k141_42_104 or (k141_42_104 and k141_42_70) or (k141_133_504 and k141_133_505 and k141_133_507) | -
Nickel transport in/out via permease(noH+) | Nickel [cytosol] ⇌ Nickel [extracellular space] | several | - | - | -
D-ribose transport via ABC system | ATP [cytosol] + H2O [cytosol] + D-Ribose [extracellular space] → ADP [cytosol] + H+ [cytosol] + Phosphate [cytosol] + D-Ribose [cytosol] | several | 3.6.3.17 | k141_111_104 or k141_111_76 or k141_37_94 or (k141_50_19 and k141_50_51) or (k141_50_26 and k141_50_5) or (k141_133_166 and k141_50_26 and k141_50_51) | -
D ribose transport out via ABC system | ATP [cytosol] + H2O [cytosol] + D-Ribose [cytosol] → ADP [cytosol] + H+ [cytosol] + Phosphate [cytosol] + D-Ribose [extracellular space] | several | - | k141_111_76 | -

Subsystem: Transport